cob(II)yrinate a,c-diamide biosynthesis I (early cobalt insertion) in Pseudomonas putida KT2440
Subsystem of RA9 (SystemsBioinformatics/pub-data), a genome-scale metabolic model of Pseudomonas putida KT2440. It holds 5 reactions and 4 genes.

1. uroporphyrin-III (C2)-methyltransferase;uroporphyrinogen-III (C2)-methyltransferase;uroporphyrinogen-III C-methyltransferase;S-adenosyl-L-methionine:uroporphyrinogen-III C-methyltransferase
   S-adenosyl-L-methionine + uroporphyrinogen-III -> S-adenosyl-L-homocysteine + precorrin-1 + H+  (system)
   Genes: PP_2090 or PP_3999

2. S-adenosyl-L-methionine:precorrin-1 C-methyltransferase;uroporphyrinogen-III (C7)-methyltransferase;uroporphyrin-III (C7)-methyltransferase
   precorrin-1 + S-adenosyl-L-methionine -> S-adenosyl-L-homocysteine + precorrin-2  (system)
   Genes: PP_2090 or PP_3999

3. precorrin-2 dehydrogenase, EC 1.3.1.76
   precorrin-2 + NAD+ -> NADH + 2 H+ + sirohydrochlorin  (system)
   Genes: PP_3999

4. cobalt-precorrin-5B (C1)-methyltransferase, EC 2.1.1.195
   cobalt-precorrin-5B + S-adenosyl-L-methionine -> S-adenosyl-L-homocysteine + cobalt-precorrin-6A  (system)
   Genes: PP_4831

5. cobyrinate a,c-diamide synthase;cobyrinate A,C-diamide synthase, EC 6.3.5.11
   2 ATP + cobyrinate + 2 L-glutamine + 2 H2O -> 2 ADP + cob(II)yrinate a,c-diamide + 2 L-glutamate + 2 H+ + 2 phosphate  (system)
   Genes: PP_1673